Cardiolipin Biosynthesis CL(i-14:0/18:0/18:2(9Z,11Z)/a-21:0) (SMP0320564, PW326234)

Organism: Mus musculus
Category: Metabolite Pathway / Metabolic
Propagated by homology from PW241960

Reactions among these elements
1. Dihydroxyacetone phosphate + NADH => Glycerol 3-phosphate + NAD; catalysed by Glycerol-3-phosphate dehydrogenase [NAD(+)], cytoplasmic (Gpd1)
2. Isotetradecanoyl-CoA + Glycerol 3-phosphate => Coenzyme A + LysoPA(i-14:0/0:0); catalysed by Glycerol-3-phosphate acyltransferase

Proteins
Glycerol-3-phosphate dehydrogenase [NAD(+)], cytoplasmic (Gpd1, P13707); Glycerol-3-phosphate dehydrogenase [NAD(+)], cytoplasmic (Gpd1, Q5DTS5); 1-Acyl-sn-glycerol-3-phosphate acyltransferase epsilon (Agpat5, Q9D1E8); 1-acyl-sn-glycerol-3-phosphate acyltransferase epsilon (Agpat5, Q8CGN6); Phosphatidate cytidylyltransferase 2 (Cds2, Q99L43); Phosphatidate cytidylyltransferase 2 (Cds2, Q6NSU1); CDP-diacylglycerol--glycerol-3-phosphate 3-phosphatidyltransferase, mitochondrial (Pgs1, Q8BHF7); CDP-diacylglycerol--glycerol-3-phosphate 3-phosphatidyltransferase, mitochondrial (Pgs1, Q8R4R7); Phosphatidylglycerophosphatase and protein-tyrosine phosphatase 1 (Ptpmt1, Q66GT5); Phosphatidylglycerophosphatase and protein-tyrosine phosphatase 1 (Ptpmt1, Q9D622); Glycerol-3-phosphate acyltransferase; Cardiolipin synthase

Genes in the diagram
Gpam, Crls1

Metabolites
CDP-DG(18:2(9Z,11Z)/a-21:0); Coenzyme A; Cytidine monophosphate; Cytidine triphosphate; Dihydroxyacetone phosphate; Glycerol 3-phosphate; Hydrogen Ion; Isotetradecanoyl-CoA; LysoPA(i-14:0/0:0); NAD; NADH; PG(16:0/16:0); Phosphate; Pyrophosphate; Stearoyl-CoA; Water

Summary
Cardiolipin (CL) is an important component of the inner mitochondrial membrane where it constitutes about 20% of the total lipid composition. It is essential for the optimal function of numerous enzymes that are involved in mitochondrial energy metabolism (Wikipedia). Cardiolipin biosynthesis occurs mainly in the mitochondria, but there also exists an alternative synthesis route for CDP-diacylglycerol that takes place in the endoplasmic reticulum. This second route may supplement this pathway. All membrane-localized enzymes are coloured dark green in the image. First, dihydroxyacetone phosphate (or glycerone phosphate) from glycolysis is used by the cytosolic enzyme glycerol-3-phosphate dehydrogenase [NAD(+)] to synthesize sn-glycerol 3-phosphate. Second, the mitochondrial outer membrane enzyme glycerol-3-phosphate acyltransferase esterifies an acyl-group to the sn-1 position of sn-glycerol 3-phosphate to form 1-acyl-sn-glycerol 3-phosphate (lysophosphatidic acid or LPA). Third, the enzyme 1-acyl-sn-glycerol-3-phosphate acyltransferase converts LPA into phosphatidic acid (PA or 1,2-diacyl-sn-glycerol 3-phosphate) by esterifying an acyl-group to the sn-2 position of the glycerol backbone. PA is then transferred to the inner mitochondrial membrane to continue cardiolipin synthesis. Fourth, magnesium-dependent phosphatidate cytidylyltransferase catalyzes the conversion of PA into CDP-diacylglycerol. Fifth, CDP-diacylglycerol--glycerol-3-phosphate 3-phosphatidyltransferase synthesizes phosphatidylglycerophosphate (PGP). Sixth, phosphatidylglycerophosphatase and protein-tyrosine phosphatase dephosphorylates PGP to form phosphatidylglycerol (PG). Last, cardiolipin synthase catalyzes the synthesis of cardiolipin by transferring a phosphatidyl group from a second CDP-diacylglycerol to PG. It requires a divalent metal cation cofactor.

References
PMID 3027100, PMID 3755721, PMID 3015943, PMID 1721057, PMID 16682971, PMID 16141072